Model Exported from COBRA Toolbox (emilpaulitz/PCM): Nitrogen metabolism
Organism: Arabidopsis thaliana
6 reactions and 19 genes.

- Adenosine 5-triphosphate + Carbamate <-> Adenosine 5-diphosphate + H+, proton + Carbamoyl phosphate in the chloroplast. ATP:carbamate phosphotransferase (EC 6.3.5.5), encoded by CFC21_065334 or CFC21_071076 or CFC21_077062 or lcl_CM022217.1_prot_KAF7022644.1_2684 or lcl_CM022218.1_prot_KAF7029647.1_3154 or lcl_CM022219.1_prot_KAF7036665.1_2677.
- alpha-Ketoglutarate, 2-Oxoglutarate + Glutamine + 2 H+, proton + 2 Reduced ferredoxin -> 2 Glutamate + 2 Oxidized ferredoxin in the chloroplast. L-glutamate:ferredoxin oxidoreductase (transaminating) (EC 1.4.7.1), encoded by CFC21_015653 or CFC21_028344 or lcl_CM022214.1_prot_KAF6999661.1_1551 or lcl_CM022214.1_prot_KAF6999662.1_1552 or lcl_CM022215.1_prot_KAF7007085.1_1823 or lcl_CM022216.1_prot_KAF7014334.1_1595.
- H2O, water + NADP+ + Glutamate <-> NADPH + Ammonia + alpha-Ketoglutarate, 2-Oxoglutarate + H+, proton in the chloroplast. L-glutamate:NADP+ oxidoreductase (deaminating) (EC 1.4.1.13, 1.4.1.3, 1.4.1.4), encoded by P28998. Imported from aragem model, gpr from Uniprot
- H2O, water + NAD+ + Glutamate <-> NADH + Ammonia + alpha-Ketoglutarate, 2-Oxoglutarate + H+, proton in the chloroplast. L-glutamate:NAD+ oxidoreductase (deaminating) (EC 1.4.1.14, 1.4.1.2, 1.4.1.3), encoded by GLT1. Imported from aragem model, gpr from Uniprot
- H+, proton + Bicarbonate <-> H2O, water + CO2, carbon dioxide in the chloroplast. carbonate hydro-lyase (carbon-dioxide-forming) (EC 4.2.1.1), encoded by CFC21_035559 or CFC21_047390 or CFC21_070109 or CFC21_077979.
- H2O, water + 2 Adenosine 5-triphosphate + CO2, carbon dioxide + Ammonia -> 2 Adenosine 5-diphosphate + Orthophosphate + 3 H+, proton + Carbamoyl phosphate in the chloroplast. carbon-dioxide:ammonia ligase (ADP-forming,carbamate-phosphorylating) (EC 6.3.4.16), encoded by CARB. Imported from aragem model, gpr from Uniprot